One subsystem of iCTH665 (maranasgroup/iCTH669), a genome-scale metabolic model of an organism or community that the file does not name: 20 reactions and 10 genes.
The model file names no subsystems; reactions are grouped by the subsystem or pathway that their identifiers have in BiGG, VMH, KEGG or MetaCyc, so a group may be only a fragment of its pathway.

1. ITP:cytidine 5'-phosphotransferase, EC 2.7.1.48
   Cytidine_c + ITP_c → CMP_c + H plus c + IDP_c  (cytosol)
   Genes: GenBank_TGS_domain__containing_protein_Clo1313_1891
   KEGG R00962; MetaNetX MNXR59209

2. DCTP deaminase, EC 3.5.4.13
   CTP_c + H2O_c + H plus c → NH3_c + UTP_c  (cytosol)
   Genes: GenBank_deoxycytidine_triphosphate_deaminase_Clo1313_2239
   Rhea 30335, 30336, 30337, 30338; KEGG R00568; MetaNetX MNXR1476

3. UTP:cytidine 5'-phosphotransferase, EC 2.7.1.48
   Cytidine_c + UTP_c → CMP_c + H plus c + UDP_c  (cytosol)
   Genes: GenBank_TGS_domain__containing_protein_Clo1313_1891
   KEGG R00516; MetaNetX MNXR59163

4. DCMP deaminase, EC 3.5.4.12
   dCMP_c + H2O_c + H plus c → dUMP_c + NH3_c  (cytosol)
   Genes: GenBank_CMP/dCMP_deaminase_zinc__binding_protein_Clo1313_0186
   Rhea 22924, 22925, 22926, 22927; KEGG R01663; MetaNetX MNXR1461

5. Dihydroorotase, EC 3.5.2.3
   S Dihydroorotate c + H2O_c ⇌ N Carbamoyl L aspartate c + H plus c  (cytosol)
   Genes: GenBank_dihydroorotase,_multifunctional_complex_type_Clo1313_1265
   Rhea 24296, 24297, 24298, 24299; KEGG R01993; MetaNetX MNXR1576

6. UTP:uridine 5'-phosphotransferase, EC 2.7.1.48
   Uridine_c + UTP_c → H plus c + UDP_c + UMP_c  (cytosol)
   Genes: GenBank_TGS_domain__containing_protein_Clo1313_1891
   KEGG R00967; MetaNetX MNXR59210

7. UTP diphosphohydrolase (diphosphate-forming), EC 3.6.1.9, 3.6.1.-
   UTP_c + H2O_c → UMP_c + H plus c + PPi_c  (cytosol)
   Genes: GenBank_MazG_family_protein_Clo1313_0245 or GenBank_NUDIX_hydrolase_Clo1313_1549 or GenBank_ribosome_small_subunit__dependent_GTPase_A_Clo1313_1662 or GenBank_maf_protein_Clo1313_2144 or GenBank_ribosome_small_subunit__dependent_GTPase_A_Clo1313_2278
   KEGG R00662

8. Uridine kinase (ITP:Uridine), EC 2.7.1.48
   ITP_c + Uridine_c → H plus c + IDP_c + UMP_c  (cytosol)
   Genes: GenBank_TGS_domain__containing_protein_Clo1313_1891
   KEGG R00970; MetaNetX MNXR56044

9. DATP:cytidine 5'-phosphotransferase, EC 2.7.1.48
   Cytidine_c + dATP_c → CMP_c + dADP_c + H plus c  (cytosol)
   Genes: GenBank_TGS_domain__containing_protein_Clo1313_1891
   KEGG R01548; MetaNetX MNXR59265

10. DATP:uridine 5'-phosphotransferase, EC 2.7.1.48
   dATP_c + Uridine_c → dADP_c + H plus c + UMP_c  (cytosol)
   Genes: GenBank_TGS_domain__containing_protein_Clo1313_1891
   KEGG R01549; MetaNetX MNXR59266

11. DGTP:uridine 5'-phosphotransferase, EC 2.7.1.48
   dGTP_c + Uridine_c → dGDP_c + H plus c + UMP_c  (cytosol)
   Genes: GenBank_TGS_domain__containing_protein_Clo1313_1891
   KEGG R01880; MetaNetX MNXR59295

12. DGTP:cytidine 5'-phosphotransferase, EC 2.7.1.48
   Cytidine_c + dGTP_c → CMP_c + dGDP_c + H plus c  (cytosol)
   Genes: GenBank_TGS_domain__containing_protein_Clo1313_1891
   KEGG R02091; MetaNetX MNXR59318

13. DTTP:cytidine 5'-phosphotransferase, EC 2.7.1.48
   Cytidine_c + TTP_c → CMP_c + dTDP_c + H plus c  (cytosol)
   Genes: GenBank_TGS_domain__containing_protein_Clo1313_1891
   KEGG R02096; MetaNetX MNXR59319

14. DTTP:uridine 5'-phosphotransferase, EC 2.7.1.48
   TTP_c + Uridine_c → dTDP_c + H plus c + UMP_c  (cytosol)
   Genes: GenBank_TGS_domain__containing_protein_Clo1313_1891
   KEGG R02097; MetaNetX MNXR59320

15. Pyrimidine-nucleoside phosphorylase (cytosine), EC 2.4.2.2
   Cytidine_c + Phosphate_c ⇌ Cytosine_c + Ribose 1 phosphate c  (cytosol)
   Genes: GenBank_pyrimidine__nucleoside_phosphorylase_Clo1313_1545
   KEGG R02296; MetaNetX MNXR4547

16. DCTP:uridine 5'-phosphotransferase, EC 2.7.1.48
   dCTP_c + Uridine_c → dCDP_c + H plus c + UMP_c  (cytosol)
   Genes: GenBank_TGS_domain__containing_protein_Clo1313_1891
   KEGG R02327; MetaNetX MNXR59354

17. DUTP:uridine 5'-phosphotransferase, EC 2.7.1.48
   dUTP_c + Uridine_c → dUDP_c + H plus c + UMP_c  (cytosol)
   Genes: GenBank_TGS_domain__containing_protein_Clo1313_1891
   KEGG R02332; MetaNetX MNXR59355

18. DCTP:cytidine 5'-phosphotransferase, EC 2.7.1.48
   Cytidine_c + dCTP_c → CMP_c + dCDP_c + H plus c  (cytosol)
   Genes: GenBank_TGS_domain__containing_protein_Clo1313_1891
   KEGG R02371; MetaNetX MNXR59359

19. DUTP:cytidine 5'-phosphotransferase, EC 2.7.1.48
   Cytidine_c + dUTP_c → CMP_c + dUDP_c + H plus c  (cytosol)
   Genes: GenBank_TGS_domain__containing_protein_Clo1313_1891
   KEGG R02372; MetaNetX MNXR59360

20. CTP diphosphohydrolase (diphosphate-forming), EC 3.6.1.8, 3.6.1.9, 3.6.1.65, 3.6.1.-
   CTP_c + H2O_c → CMP_c + H plus c + PPi_c  (cytosol)
   Genes: GenBank_MazG_family_protein_Clo1313_0245 or GenBank_NUDIX_hydrolase_Clo1313_1549 or GenBank_ribosome_small_subunit__dependent_GTPase_A_Clo1313_1662 or GenBank_maf_protein_Clo1313_2144 or GenBank_ribosome_small_subunit__dependent_GTPase_A_Clo1313_2278
   KEGG R_R00515

Subsystem: Pyrimidine metabolism